One subsystem of AGORA2 Acinetobacter baumannii AB 1649 8, a genome-scale metabolic model of Acinetobacter baumannii AB 1649 8, version 2.01: 310 reactions (part 2 of 2).

153. Glycyl-L-phenylalanine transport via ABC system, periplasmatic
   ATP [cytosol] + Glycylphenylalanine [periplasm] + Water [cytosol] => ADP [cytosol] + Glycylphenylalanine [cytosol] + proton [cytosol] + hydrogenphosphate [cytosol]

154. Glycylproline diffusion extracellular to periplasm
   Glycylproline [extracellular space] <=> Glycylproline [periplasm]

155. Glycyl-L-proline transport via ABC system, periplasmatic
   ATP [cytosol] + Glycylproline [periplasm] + Water [cytosol] => ADP [cytosol] + Glycylproline [cytosol] + proton [cytosol] + hydrogenphosphate [cytosol]

156. Glycyl-L-tyrosine diffusion extracellular to periplasm
   Glycyl-L-tyrosine [extracellular space] <=> Glycyl-L-tyrosine [periplasm]

157. Glycyl-L-tyrosine transport via ABC system, periplasmatic
   ATP [cytosol] + Glycyl-L-tyrosine [periplasm] + Water [cytosol] => ADP [cytosol] + Glycyl-L-tyrosine [cytosol] + proton [cytosol] + hydrogenphosphate [cytosol]

158. Glycine diffusion extracellular to periplasm
   Glycine [extracellular space] <=> Glycine [periplasm]

159. Glycine Reversible Transport via Proton Symport, periplasmatic
   Glycine [periplasm] + proton [periplasm] <=> Glycine [cytosol] + proton [cytosol]

160. Water diffusion extracellular to periplasm
   Water [extracellular space] <=> Water [periplasm]

161. H2O Transport via Diffusion, periplasmatic
   Water [periplasm] <=> Water [cytosol]

162. Malonate diffusion extracellular to periplasm
   Malonate [extracellular space] <=> Malonate [periplasm]

163. Transport of malonate [extraorganism-cytosol](secondary symport), periplasmatic
   Malonate [periplasm] + Sodium [periplasm] <=> Malonate [cytosol] + Sodium [cytosol]

164. Hexadecanoate (n-C16:0) diffusion extracellular to periplasm
   Hexadecanoate (n-C16:0) [extracellular space] <=> Hexadecanoate (n-C16:0) [periplasm]

165. Hexadecanoate transport via proton symport, periplasmatic
   proton [periplasm] + Hexadecanoate (n-C16:0) [periplasm] => proton [cytosol] + Hexadecanoate (n-C16:0) [cytosol]

166. hexanesulfonate diffusion extracellular to periplasm
   hexanesulfonate [extracellular space] <=> hexanesulfonate [periplasm]

167. hexanesulfonate transport via ABC system, periplasmatic
   ATP [cytosol] + Water [cytosol] + hexanesulfonate [periplasm] => ADP [cytosol] + proton [cytosol] + hexanesulfonate [cytosol] + hydrogenphosphate [cytosol]

168. Mercury (Hg+2) ABC transporter, periplasmatic
   ATP [cytosol] + Water [cytosol] + Hg2+ [cytosol] => ADP [cytosol] + proton [cytosol] + Hg2+ [periplasm] + hydrogenphosphate [cytosol]

169. Hg2+ diffusion extracellular to periplasm
   Hg2+ [extracellular space] <=> Hg2+ [periplasm]

170. L-histidine diffusion extracellular to periplasm
   L-histidine [extracellular space] <=> L-histidine [periplasm]

171. Transport of L-Histidine by Y+ Transporter, periplasmatic
   L-histidine [cytosol] <=> L-histidine [periplasm]

172. L-histidine transport via ABC system, periplasmatic, EC 3.6.3.21
   ATP [cytosol] + Water [cytosol] + L-histidine [periplasm] => ADP [cytosol] + proton [cytosol] + L-histidine [cytosol] + hydrogenphosphate [cytosol]

173. L histidine transport in via proton symport, periplasmatic
   proton [periplasm] + L-histidine [periplasm] => proton [cytosol] + L-histidine [cytosol]

174. Hypoxanthine diffusion extracellular to periplasm
   Hypoxanthine [extracellular space] <=> Hypoxanthine [periplasm]

175. Hypoxanthine Transport, periplasmatic
   Hypoxanthine [periplasm] <=> Hypoxanthine [cytosol]

176. proton diffusion extracellular to periplasm
   proton [extracellular space] <=> proton [periplasm]

177. L-isoleucine diffusion extracellular to periplasm
   L-isoleucine [extracellular space] <=> L-isoleucine [periplasm]

178. L-isoleucine reversible transport via proton symport, periplasmatic
   proton [periplasm] + L-isoleucine [periplasm] <=> proton [cytosol] + L-isoleucine [cytosol]

179. Isethionic acid diffusion extracellular to periplasm
   Isethionic acid [extracellular space] <=> Isethionic acid [periplasm]

180. isethionate transport via ABC system, periplasmatic
   ATP [cytosol] + Water [cytosol] + Isethionic acid [periplasm] => ADP [cytosol] + proton [cytosol] + Isethionic acid [cytosol] + hydrogenphosphate [cytosol]

181. D-lactate diffusion extracellular to periplasm
   D-lactate [extracellular space] <=> D-lactate [periplasm]

182. D-Lactate Transport via Proton Symport, periplasmatic
   proton [periplasm] + D-lactate [periplasm] <=> proton [cytosol] + D-lactate [cytosol]

183. L-lactate diffusion extracellular to periplasm
   L-lactate [extracellular space] <=> L-lactate [periplasm]

184. L-Lactate Reversible Transport via Proton Symport, periplasmatic
   proton [periplasm] + L-lactate [periplasm] <=> proton [cytosol] + L-lactate [cytosol]

185. L-cysteate(1-) diffusion extracellular to periplasm
   L-cysteate(1-) [extracellular space] <=> L-cysteate(1-) [periplasm]

186. L-cysteate transport via ABC system, periplasmatic
   L-cysteate(1-) [periplasm] + ATP [cytosol] + Water [cytosol] => L-cysteate(1-) [cytosol] + ADP [cytosol] + proton [cytosol] + hydrogenphosphate [cytosol]

187. L-leucine diffusion extracellular to periplasm
   L-leucine [extracellular space] <=> L-leucine [periplasm]

188. L-leucine reversible transport via proton symport, periplasmatic
   proton [periplasm] + L-leucine [periplasm] <=> proton [cytosol] + L-leucine [cytosol]

189. L-lysine diffusion extracellular to periplasm
   L-lysine [extracellular space] <=> L-lysine [periplasm]

190. L-lysine transport out via proton antiport (cytoplasm to extracellular), periplasmatic
   proton [periplasm] + L-lysine [cytosol] => proton [cytosol] + L-lysine [periplasm]

191. Maltose diffusion extracellular to periplasm
   Maltose [extracellular space] <=> Maltose [periplasm]

192. maltose transport via PEP:Pyr PTS, periplasmatic
   Maltose [periplasm] + Phosphoenolpyruvate [cytosol] => Maltose 6-phosphate [cytosol] + Pyruvate [cytosol]

193. (S)-malate(2-) diffusion extracellular to periplasm
   L-malate [extracellular space] <=> L-malate [periplasm]

194. Malate transport via proton symport (2 H), periplasmatic
   2 proton [periplasm] + L-malate [periplasm] => 2 proton [cytosol] + L-malate [cytosol]

195. L-malate reversible transport via proton symport, periplasmatic
   proton [periplasm] + L-malate [periplasm] <=> proton [cytosol] + L-malate [cytosol]

196. D-Mannose diffusion extracellular to periplasm
   D-Mannose [extracellular space] <=> D-Mannose [periplasm]

197. D-mannose transport via PEP:Pyr PTS, periplasmatic
   D-Mannose [periplasm] + Phosphoenolpyruvate [cytosol] => D-Mannose 6-phosphate [cytosol] + Pyruvate [cytosol]

198. methanol diffusion extracellular to periplasm
   methanol [extracellular space] <=> methanol [periplasm]

199. Methanol Diffusion, periplasmatic
   methanol [periplasm] <=> methanol [cytosol]

200. L-methionyl-L-alanine diffusion extracellular to periplasm
   L-methionyl-L-alanine [extracellular space] <=> L-methionyl-L-alanine [periplasm]

201. L-methionyl-L-alanine transport via ABC system, periplasmatic
   ATP [cytosol] + Water [cytosol] + L-methionyl-L-alanine [periplasm] => ADP [cytosol] + proton [cytosol] + L-methionyl-L-alanine [cytosol] + hydrogenphosphate [cytosol]

202. L-methionine-R-sulfoxide diffusion extracellular to periplasm
   L-methionine-R-sulfoxide [extracellular space] <=> L-methionine-R-sulfoxide [periplasm]

203. L-methionine R-oxide transport via ABC system, periplasmatic
   ATP [cytosol] + Water [cytosol] + L-methionine-R-sulfoxide [periplasm] => ADP [cytosol] + proton [cytosol] + L-methionine-R-sulfoxide [cytosol] + hydrogenphosphate [cytosol]

204. L-Methionine Sulfoxide diffusion extracellular to periplasm
   L-Methionine Sulfoxide [extracellular space] <=> L-Methionine Sulfoxide [periplasm]

205. L-methionine S-oxide transport via ABC system, periplasmatic
   ATP [cytosol] + Water [cytosol] + L-Methionine Sulfoxide [periplasm] => ADP [cytosol] + proton [cytosol] + L-Methionine Sulfoxide [cytosol] + hydrogenphosphate [cytosol]

206. D-Methionine diffusion extracellular to periplasm
   D-Methionine [extracellular space] <=> D-Methionine [periplasm]

207. D-methionine transport via ABC system, periplasmatic
   ATP [cytosol] + Water [cytosol] + D-Methionine [periplasm] => ADP [cytosol] + proton [cytosol] + D-Methionine [cytosol] + hydrogenphosphate [cytosol]

208. L-methionine diffusion extracellular to periplasm
   L-methionine [extracellular space] <=> L-methionine [periplasm]

209. L-methionine transport via ABC system, periplasmatic
   ATP [cytosol] + Water [cytosol] + L-methionine [periplasm] => ADP [cytosol] + proton [cytosol] + L-methionine [cytosol] + hydrogenphosphate [cytosol]

210. magnesium diffusion extracellular to periplasm
   magnesium [extracellular space] <=> magnesium [periplasm]

211. magnesium transport via ABC system, periplasmatic
   ATP [cytosol] + Water [cytosol] + magnesium [periplasm] => ADP [cytosol] + proton [cytosol] + magnesium [cytosol] + hydrogenphosphate [cytosol]

212. magnesium transport in/out via permease (no H+), periplasmatic
   magnesium [cytosol] <=> magnesium [periplasm]

213. Menaquinone Secretion/ Uptake (Menaquinone 8), periplasmatic
   Menaquinone 8 [cytosol] <=> Menaquinone 8 [periplasm]

214. Menaquinone 8 diffusion extracellular to periplasm
   Menaquinone 8 [extracellular space] <=> Menaquinone 8 [periplasm]

215. Mn2+ diffusion extracellular to periplasm
   Mn2+ [extracellular space] <=> Mn2+ [periplasm]

216. manganese transport in via proton symport, periplasmatic
   proton [periplasm] + Mn2+ [periplasm] => proton [cytosol] + Mn2+ [cytosol]

217. D-Mannitol diffusion extracellular to periplasm
   D-Mannitol [extracellular space] <=> D-Mannitol [periplasm]

218. mannitol transport via PEP:Pyr PTS, periplasmatic
   D-Mannitol [periplasm] + Phosphoenolpyruvate [cytosol] => D-Mannitol 1-phosphate [cytosol] + Pyruvate [cytosol]

219. 3-(n-Morpholino)Propanesulfonic Acid diffusion extracellular to periplasm
   3-(n-Morpholino)Propanesulfonic Acid [extracellular space] <=> 3-(n-Morpholino)Propanesulfonic Acid [periplasm]

220. MOPS transport via ABC system, periplasmatic
   ATP [cytosol] + Water [cytosol] + 3-(n-Morpholino)Propanesulfonic Acid [periplasm] => ADP [cytosol] + proton [cytosol] + 3-(n-Morpholino)Propanesulfonic Acid [cytosol] + hydrogenphosphate [cytosol]

221. methanesulfonate diffusion extracellular to periplasm
   methanesulfonate [extracellular space] <=> methanesulfonate [periplasm]

222. methanesulfonate transport via ABC system (periplasm), periplasmatic
   ATP [cytosol] + Water [cytosol] + methanesulfonate [periplasm] => ADP [cytosol] + proton [cytosol] + methanesulfonate [cytosol] + hydrogenphosphate [cytosol]

223. Sodium diffusion extracellular to periplasm
   Sodium [extracellular space] <=> Sodium [periplasm]

224. Nicotinate diffusion extracellular to periplasm
   Nicotinate [extracellular space] <=> Nicotinate [periplasm]

225. Uptake of Nicotinic Acid , periplasmatic
   Nicotinate [periplasm] => Nicotinate [cytosol]

226. Nitrosochloramphenicol diffusion extracellular to periplasm
   Nitrosochloramphenicol [extracellular space] <=> Nitrosochloramphenicol [periplasm]

227. Nitrosochloramphenicol transport, reversible, hypothetical reaction, periplasmatic
   Nitrosochloramphenicol [periplasm] <=> Nitrosochloramphenicol [cytosol]

228. Transport of Ammonium ion, periplasmatic
   Ammonium [periplasm] <=> Ammonium [cytosol]

229. Ammonium diffusion extracellular to periplasm
   Ammonium [extracellular space] <=> Ammonium [periplasm]

230. NMN diffusion extracellular to periplasm
   NMN [extracellular space] <=> NMN [periplasm]

231. NMN permease, periplasmatic
   NMN [periplasm] => NMN [cytosol]

232. Nitrite diffusion extracellular to periplasm
   Nitrite [extracellular space] <=> Nitrite [periplasm]

233. Nitrate diffusion extracellular to periplasm
   Nitrate [extracellular space] <=> Nitrate [periplasm]

234. nitrate transport via ABC system, periplasmatic, EC 3.6.3.26
   ATP [cytosol] + Water [cytosol] + Nitrate [periplasm] => ADP [cytosol] + proton [cytosol] + Nitrate [cytosol] + hydrogenphosphate [cytosol]

235. nitrate transport in via proton symport, periplasmatic
   proton [periplasm] + Nitrate [periplasm] => proton [cytosol] + Nitrate [cytosol]

236. Nitrazepam, Benzalin, Neozepam diffusion extracellular to periplasm
   Nitrazepam, Benzalin, Neozepam [extracellular space] <=> Nitrazepam, Benzalin, Neozepam [periplasm]

237. Nitrazepam transport, reversible, hypothetical reaction, periplasmatic
   Nitrazepam, Benzalin, Neozepam [periplasm] <=> Nitrazepam, Benzalin, Neozepam [cytosol]

238. O2 transport in via diffusion, periplasmatic
   O2 [periplasm] => O2 [cytosol]

239. O2 diffusion extracellular to periplasm
   O2 [extracellular space] <=> O2 [periplasm]

240. octadecanoate (n-C18:0) diffusion extracellular to periplasm
   octadecanoate (n-C18:0) [extracellular space] <=> octadecanoate (n-C18:0) [periplasm]

241. Octadecanoate transport via proton symport, periplasmatic
   proton [periplasm] + octadecanoate (n-C18:0) [periplasm] => proton [cytosol] + octadecanoate (n-C18:0) [cytosol]

242. Oxalate secretion by diffusion, periplasmatic
   oxalate(2-) [cytosol] => oxalate(2-) [periplasm]

243. oxalate(2-) diffusion extracellular to periplasm
   oxalate(2-) [extracellular space] <=> oxalate(2-) [periplasm]

244. phenylacetate diffusion extracellular to periplasm
   phenylacetate [extracellular space] <=> phenylacetate [periplasm]

245. phenylacetate transport in via proton symporter, periplasmatic
   proton [periplasm] + phenylacetate [periplasm] <=> proton [cytosol] + phenylacetate [cytosol]

246. Lead diffusion extracellular to periplasm
   Lead [extracellular space] <=> Lead [periplasm]

247. Lead (Pb+2) ABC transporter, periplasmatic
   ATP [cytosol] + Water [cytosol] + Lead [cytosol] => ADP [cytosol] + proton [cytosol] + Lead [periplasm] + hydrogenphosphate [cytosol]

248. Protoheme diffusion extracellular to periplasm
   Protoheme [extracellular space] <=> Protoheme [periplasm]

249. Heme transport via ABC system, periplasmatic
   ATP [cytosol] + Water [cytosol] + Protoheme [periplasm] => ADP [cytosol] + proton [cytosol] + Protoheme [cytosol] + hydrogenphosphate [cytosol]

250. L-phenylalanine diffusion extracellular to periplasm
   L-phenylalanine [extracellular space] <=> L-phenylalanine [periplasm]

251. L-phenylalanine reversible transport via proton symport, periplasmatic
   proton [periplasm] + L-phenylalanine [periplasm] <=> proton [cytosol] + L-phenylalanine [cytosol]

252. keto-phenylpyruvate diffusion extracellular to periplasm
   keto-phenylpyruvate [extracellular space] <=> keto-phenylpyruvate [periplasm]

253. Phenylpyruvate transport in via proton symport reversible, periplasmatic
   proton [periplasm] + keto-phenylpyruvate [periplasm] <=> proton [cytosol] + keto-phenylpyruvate [cytosol]

254. Pimelate diffusion extracellular to periplasm
   Pimelate [extracellular space] <=> Pimelate [periplasm]

255. pimelate transport via diffusion, reversible, periplasmatic
   Pimelate [periplasm] <=> Pimelate [cytosol]

256. phosphate transport via ABC system, periplasmatic
   ATP [cytosol] + Water [cytosol] + hydrogenphosphate [periplasm] => ADP [cytosol] + proton [cytosol] + 2 hydrogenphosphate [cytosol]

257. PIt6b irreversible, periplasmatic
   proton [periplasm] + hydrogenphosphate [periplasm] => proton [cytosol] + hydrogenphosphate [cytosol]

258. PIt7ir, periplasmatic
   3 Sodium [periplasm] + hydrogenphosphate [periplasm] => 3 Sodium [cytosol] + hydrogenphosphate [cytosol]

259. hydrogenphosphate diffusion extracellular to periplasm
   hydrogenphosphate [extracellular space] <=> hydrogenphosphate [periplasm]

260. (R)-Pantothenate diffusion extracellular to periplasm
   (R)-Pantothenate [extracellular space] <=> (R)-Pantothenate [periplasm]

261. Pantothenate sodium symporter, periplasmatic
   Sodium [periplasm] + (R)-Pantothenate [periplasm] => Sodium [cytosol] + (R)-Pantothenate [cytosol]

262. Diphosphate export via proton symport, periplasmatic
   proton [cytosol] + Diphosphate [cytosol] => proton [periplasm] + Diphosphate [periplasm]

263. Diphosphate diffusion extracellular to periplasm
   Diphosphate [extracellular space] <=> Diphosphate [periplasm]

264. L-proline diffusion extracellular to periplasm
   L-proline [extracellular space] <=> L-proline [periplasm]

265. Transport of Proline via Pat4, periplasmatic
   L-proline [periplasm] <=> L-proline [cytosol]

266. L-proline transport via ABC system, periplasmatic
   ATP [cytosol] + Water [cytosol] + L-proline [periplasm] => ADP [cytosol] + proton [cytosol] + hydrogenphosphate [cytosol] + L-proline [cytosol]

267. L proline transport in via proton symport, periplasmatic
   proton [periplasm] + L-proline [periplasm] => proton [cytosol] + L-proline [cytosol]

268. Na+/Proline-L Symporter, periplasmatic
   Sodium [periplasm] + L-proline [periplasm] => Sodium [cytosol] + L-proline [cytosol]

269. Riboflavin diffusion extracellular to periplasm
   Riboflavin [extracellular space] <=> Riboflavin [periplasm]

270. riboflavin transport in via proton symport reversible, periplasmatic
   proton [periplasm] + Riboflavin [periplasm] <=> proton [cytosol] + Riboflavin [cytosol]

271. Salicin diffusion extracellular to periplasm
   Salicin [extracellular space] <=> Salicin [periplasm]

272. salicin transport via PEP:Pyr PTS, periplasmatic
   Phosphoenolpyruvate [cytosol] + Salicin [periplasm] => Pyruvate [cytosol] + Salicin 6-phosphate [cytosol]

273. D-glucitol diffusion extracellular to periplasm
   D-glucitol [extracellular space] <=> D-glucitol [periplasm]

274. D sorbitol transport via PEPPyr PTS, periplasmatic
   Phosphoenolpyruvate [cytosol] + D-glucitol [periplasm] => Pyruvate [cytosol] + D-Sorbitol 6-phosphate [cytosol]

275. D-serine diffusion extracellular to periplasm
   D-serine [extracellular space] <=> D-serine [periplasm]

276. d_Serine transport via proton symport, periplasmatic
   proton [periplasm] + D-serine [periplasm] <=> proton [cytosol] + D-serine [cytosol]

277. L-serine diffusion extracellular to periplasm
   L-serine [extracellular space] <=> L-serine [periplasm]

278. L-serine reversible transport via proton symport, periplasmatic
   proton [periplasm] + L-serine [periplasm] <=> proton [cytosol] + L-serine [cytosol]

279. sulfate diffusion extracellular to periplasm
   sulfate [extracellular space] <=> sulfate [periplasm]

280. sulfate transport in via proton symport, periplasmatic
   proton [periplasm] + sulfate [periplasm] <=> proton [cytosol] + sulfate [cytosol]

281. sulfate transport via ABC system, periplasmatic, EC 3.6.3.25
   ATP [cytosol] + Water [cytosol] + sulfate [periplasm] => ADP [cytosol] + proton [cytosol] + hydrogenphosphate [cytosol] + sulfate [cytosol]

282. Spermidine diffusion extracellular to periplasm
   Spermidine [extracellular space] <=> Spermidine [periplasm]

283. spermidine transport via ABC system, periplasmatic, EC 3.6.3.31
   ATP [cytosol] + Water [cytosol] + Spermidine [periplasm] => ADP [cytosol] + proton [cytosol] + hydrogenphosphate [cytosol] + Spermidine [cytosol]

284. Succinate diffusion extracellular to periplasm
   Succinate [extracellular space] <=> Succinate [periplasm]

285. succinate transport via proton symport (2 H), periplasmatic
   2 proton [periplasm] + Succinate [periplasm] => 2 proton [cytosol] + Succinate [cytosol]

286. Succinate transport via diffusion, periplasmatic
   Succinate [cytosol] <=> Succinate [periplasm]

287. Sucrose diffusion extracellular to periplasm
   Sucrose [extracellular space] <=> Sucrose [periplasm]

288. sucrose transport via PEP:Pyr PTS, periplasmatic
   Phosphoenolpyruvate [cytosol] + Sucrose [periplasm] => Pyruvate [cytosol] + Sucrose 6-phosphate [cytosol]

289. sulfoacetate diffusion extracellular to periplasm
   sulfoacetate [extracellular space] <=> sulfoacetate [periplasm]

290. sulfoacetate transport via ABC system, periplasmatic
   ATP [cytosol] + Water [cytosol] + sulfoacetate [periplasm] => ADP [cytosol] + proton [cytosol] + hydrogenphosphate [cytosol] + sulfoacetate [cytosol]

291. Taurine diffusion extracellular to periplasm
   Taurine [extracellular space] <=> Taurine [periplasm]

292. taurine transport via ABC system, periplasmatic, EC 3.6.3.36
   ATP [cytosol] + Water [cytosol] + Taurine [periplasm] => ADP [cytosol] + proton [cytosol] + hydrogenphosphate [cytosol] + Taurine [cytosol]

293. Thiamin diffusion extracellular to periplasm
   Thiamin [extracellular space] <=> Thiamin [periplasm]

294. Thiamine Transport in via Proton Antiport, periplasmatic
   proton [cytosol] + Thiamin [periplasm] <=> proton [periplasm] + Thiamin [cytosol]

295. Trehalose diffusion extracellular to periplasm
   Trehalose [extracellular space] <=> Trehalose [periplasm]

296. trehalose transport via PEP:Pyr PTS, periplasmatic, EC 2.7.1.69
   Phosphoenolpyruvate [cytosol] + Trehalose [periplasm] => Pyruvate [cytosol] + alpha,alpha-Trehalose 6-phosphate [cytosol]

297. L-tryptophan diffusion extracellular to periplasm
   L-tryptophan [extracellular space] <=> L-tryptophan [periplasm]

298. L-tryptophan reversible transport via proton symport, periplasmatic
   proton [periplasm] + L-tryptophan [periplasm] <=> proton [cytosol] + L-tryptophan [cytosol]

299. thiosulfate(2-) diffusion extracellular to periplasm
   thiosulfate(2-) [extracellular space] <=> thiosulfate(2-) [periplasm]

300. thiosulfate transport via ABC system, periplasmatic, EC 3.6.3.25
   ATP [cytosol] + Water [cytosol] + thiosulfate(2-) [periplasm] => ADP [cytosol] + proton [cytosol] + hydrogenphosphate [cytosol] + thiosulfate(2-) [cytosol]

301. tetradecanoate (n-C14:0) diffusion extracellular to periplasm
   tetradecanoate (n-C14:0) [extracellular space] <=> tetradecanoate (n-C14:0) [periplasm]

302. Tetradecanoate transport via proton symport, periplasmatic
   proton [periplasm] + tetradecanoate (n-C14:0) [periplasm] => proton [cytosol] + tetradecanoate (n-C14:0) [cytosol]

303. L-tyrosine diffusion extracellular to periplasm
   L-tyrosine [extracellular space] <=> L-tyrosine [periplasm]

304. L-tyrosine reversible transport via proton symport, periplasmatic
   proton [periplasm] + L-tyrosine [periplasm] <=> proton [cytosol] + L-tyrosine [cytosol]

305. uracil diffusion extracellular to periplasm
   uracil [extracellular space] <=> uracil [periplasm]

306. uracil transport in via proton symport, periplasmatic
   proton [periplasm] + uracil [periplasm] => proton [cytosol] + uracil [cytosol]

307. L-valine diffusion extracellular to periplasm
   L-valine [extracellular space] <=> L-valine [periplasm]

308. L-valine reversible transport via proton symport, periplasmatic
   proton [periplasm] + L-valine [periplasm] <=> proton [cytosol] + L-valine [cytosol]

309. Xanthine diffusion extracellular to periplasm
   Xanthine [extracellular space] <=> Xanthine [periplasm]

310. xanthine transport in via proton symport, periplasmatic
   proton [periplasm] + Xanthine [periplasm] => proton [cytosol] + Xanthine [cytosol]

Subsystem: Transport, periplasmatic